KBase model GCF_000193395.1: Glycolysis / Gluconeogenesis
Organism: Prevotella denticola F0289
12 reactions and 12 genes.
The model file names no subsystems; reactions are grouped by the subsystem or pathway that their identifiers have in BiGG, VMH, KEGG or MetaCyc, so a group may be only a fragment of its pathway.

1. ATP:oxaloacetate carboxy-lyase (transphosphorylating;phosphoenolpyruvate-forming) (rxn00247_c0), EC 4.1.1.49
   ATP + Oxaloacetate => ADP + CO2 + Phosphoenolpyruvate  (cytosol)
   Genes: HMPREF9137_RS02235
   KEGG R00341

2. ATP:pyruvate 2-O-phosphotransferase (rxn00148_c0), EC 2.7.1.40
   ATP + Pyruvate <=> ADP + Phosphoenolpyruvate + H+  (cytosol)
   Genes: HMPREF9137_RS00455
   KEGG R00200

3. 2-phospho-D-glycerate hydro-lyase (phosphoenolpyruvate-forming) (rxn00459_c0), EC 4.2.1.11
   2-Phospho-D-glycerate <=> H2O + Phosphoenolpyruvate  (cytosol)
   Genes: HMPREF9137_RS05950
   KEGG R00658

4. D-Glyceraldehyde-3-phosphate:NAD+ oxidoreductase(phosphorylating) (rxn00781_c0), EC 1.2.1.12, 1.2.1.59
   NAD + Phosphate + Glyceraldehyde3-phosphate <=> NADH + H+ + 1,3-Bisphospho-D-glycerate  (cytosol)
   Genes: HMPREF9137_RS06890
   KEGG R01061

5. ATP:3-phospho-D-glycerate 1-phosphotransferase (rxn01100_c0), EC 2.7.2.3
   ATP + 3-Phosphoglycerate <=> ADP + 1,3-Bisphospho-D-glycerate  (cytosol)
   Genes: HMPREF9137_RS10930
   KEGG R01512

6. D-glyceraldehyde-3-phosphate aldose-ketose-isomerase (rxn00747_c0), EC 5.3.1.1
   Glyceraldehyde3-phosphate <=> Glycerone-phosphate  (cytosol)
   Genes: HMPREF9137_RS04935
   KEGG R01015

7. 2-Phospho-D-glycerate 2,3-phosphomutase (rxn01106_c0), EC 5.4.2.1, 5.4.2.11, 5.4.2.12
   2-Phospho-D-glycerate <=> 3-Phosphoglycerate  (cytosol)
   Genes: HMPREF9137_RS03600
   KEGG R01518

8. alpha-D-Glucose 1-phosphate 1,6-phosphomutase (rxn00704_c0), EC 5.4.2.2, 5.4.2.5
   Glucose-1-phosphate <=> D-glucose-6-phosphate  (cytosol)
   Genes: HMPREF9137_RS11245
   KEGG R08639

9. alpha-D-Glucose 6-phosphate ketol-isomerase (rxn01977_c0), EC 5.1.3.15, 5.3.1.9
   D-glucose-6-phosphate <=> beta-D-Glucose 6-phosphate  (cytosol)
   Genes: HMPREF9137_RS07910
   KEGG R02739

10. beta-D-Glucose 6-phosphate ketol-isomerase (rxn02380_c0), EC 5.3.1.9
   beta-D-Glucose 6-phosphate <=> D-fructose-6-phosphate  (cytosol)
   Genes: HMPREF9137_RS07910
   KEGG R03321

11. ATP:beta-D-glucose 6-phosphotransferase (rxn01169_c0), EC 2.7.1.1, 2.7.1.2
   ATP + beta-D-Glucose <=> ADP + H+ + beta-D-Glucose 6-phosphate  (cytosol)
   Genes: HMPREF9137_RS06285
   KEGG R01600

12. D-glucose 1-epimerase (rxn01171_c0), EC 5.1.3.3
   D-Glucose <=> beta-D-Glucose  (cytosol)
   Genes: HMPREF9137_RS08770 and HMPREF9137_RS09285
   KEGG R01602